Path2Models BMID000000140218: Cyanoamino acid metabolism
Organism: Pseudomonas stutzeri (strain ATCC 17588 / DSM 5190 / CCUG 11256 / JCM 5965 / LMG 11199 / NCIMB 11358 / Stanier 221)
10 reactions and 7 genes.
The model assigns no subsystems; reactions are grouped by the KEGG pathway of their KEGG reaction, so a group may be only a fragment of its pathway. Arrows are two-way because the pipeline did not curate directions.

1. 5,10-Methylenetetrahydrofolate:glycine hydroxymethyltransferase, EC 2.1.2.1
   (6R)-5,10-methylenetetrahydrofolate + H2O + glycine ⇌ L-serine + (6S)-5,6,7,8-tetrahydrofolate  (intracellular)
   Genes: PSTAB_0835 or PSTAB_4029

2. (5-Glutamyl)-peptide:amino-acid 5-glutamyltransferase, EC 2.3.2.2
   H2O + gamma-Glutamyl-beta-cyanoalanine ⇌ H(+) + 3-cyano-L-alaninate + L-glutamate  (intracellular)
   Genes: PSTAB_2893 or PSTAB_3964

3. gamma-Glutamyl-beta-aminopropiononitrile amidohydrolase, EC 2.3.2.2
   H2O + gamma-glutamyl-beta-aminopropiononitrile ⇌ β-aminopropionitrile + L-glutamate  (intracellular)
   Genes: PSTAB_2893 or PSTAB_3964

4. RXN-5341.c, EC 3.2.1.21
   H2O + linamarin ⇌ beta-D-glucose + 2-hydroxy-2-methylpropanenitrile  (intracellular)
   Genes: PSTAB_2711

5. RXN-9674.c, EC 3.2.1.21
   beta-D-glucose + (2R)-2-hydroxy-2-methylbutanenitrile ⇌ lotaustralin + H2O  (intracellular)
   Genes: PSTAB_2711

6. RXN-9588.c, EC 3.2.1.-, 3.2.1.21
   H2O + dhurrin ⇌ beta-D-glucose + (S)-4-hydroxymandelonitrile  (intracellular)
   Genes: PSTAB_2711

7. amygdalin beta-glucosidase, EC 3.2.1.117, 3.2.1.21
   H2O + (R)-amygdalin ⇌ (R)-prunasin + D-glucopyranose  (intracellular)
   Genes: PSTAB_2711

8. (R)-Prunasin beta-D-glucohydrolase, EC 3.2.1.118, 3.2.1.21
   H2O + (R)-prunasin ⇌ mandelonitrile + D-glucopyranose  (intracellular)
   Genes: PSTAB_2711

9. L-Asparagine amidohydrolase, EC 3.5.1.1, 3.5.1.38, 3.5.5.4
   NH4(+) + L-aspartate(1-) ⇌ L-asparagine zwitterion + H2O  (intracellular)
   Genes: PSTAB_0257 or PSTAB_1370

10. L-aspartate:ammonia ligase (AMP-forming), EC 6.3.1.1, 6.3.5.4
   H(+) + diphosphate(3-) + AMP + L-asparagine zwitterion ⇌ NH4(+) + ATP + L-aspartate(1-)  (intracellular)
   Genes: PSTAB_0257 or PSTAB_1370